Nicotinate and nicotinamide metabolism - Bacillus thuringiensis HD1011
KEGG pathway btw00760
Organism: Bacillus thuringiensis HD1011 (Prokaryotes > Bacteria > Bacilli > Bacillus)
Derived from the reference map by orthology, which does not show that the pathway is active here.
Class: Metabolism > Metabolism of cofactors and vitamins

## NAD biosynthesis, aspartate => quinolinate => NAD (module M00115, complete in this genome)
(1) L-Aspartate => Iminoaspartate. L-Aspartate + Oxygen <=> Iminoaspartate + Hydrogen peroxide (R00481, EC 1.4.3.16). Catalysed by L-aspartate oxidase: nadB (BF38_183).
(2) Iminoaspartate => Quinolinate. Quinolinate + 2 H2O + Orthophosphate <=> Iminoaspartate + Glycerone phosphate (R04292, EC 2.5.1.72). Catalysed by quinolinate synthase: nadA (BF38_181).
(3) Quinolinate => Nicotinate D-ribonucleotide. Nicotinate D-ribonucleotide + Diphosphate + CO2 <=> Quinolinate + 5-Phospho-alpha-D-ribose 1-diphosphate (R03348, EC 2.4.2.19). Catalysed by nicotinate-nucleotide pyrophosphorylase (carboxylating): nadC (BF38_182).
(4) Nicotinate D-ribonucleotide <=> Deamino-NAD+. ATP + Nicotinate D-ribonucleotide <=> Diphosphate + Deamino-NAD+ (R03005, EC 2.7.7.18). Catalysed by nicotinate-nucleotide adenylyltransferase: nadD (BF38_88).
(5) Deamino-NAD+ => NAD+. ATP + Deamino-NAD+ + Ammonia <=> AMP + Diphosphate + NAD+ (R00189, EC 6.3.1.5). Catalysed by NAD+ synthase: nadE (BF38_3211).

## Further reactions
* Succinate semialdehyde => Succinate. Succinate semialdehyde + NAD+ + H2O <=> Succinate + NADH + H+ (R00713, EC 1.2.1.16). Catalysed by succinate-semialdehyde dehydrogenase / glutarate-semialdehyde dehydrogenase: BF38_1611.
* Succinate semialdehyde => Succinate. Succinate semialdehyde + NADP+ + H2O <=> Succinate + NADPH + H+ (R00714, EC 1.2.1.16, 1.2.1.79). Catalysed by succinate-semialdehyde dehydrogenase / glutarate-semialdehyde dehydrogenase: BF38_1611.
* Nicotinate D-ribonucleotide <=> Nicotinate. Nicotinate D-ribonucleotide + Diphosphate + ADP + Orthophosphate <=> Nicotinate + 5-Phospho-alpha-D-ribose 1-diphosphate + ATP + H2O + H+ (R01724, EC 6.3.4.21). Catalysed by nicotinate phosphoribosyltransferase: BF38_1845, BF38_451.
* Nicotinate D-ribonucleotide => Nicotinate D-ribonucleoside. Nicotinate D-ribonucleotide + H2O <=> Nicotinate D-ribonucleoside + Orthophosphate (R03346, EC 3.1.3.5). Catalysed by 5'-nucleotidase: BF38_5274; 5'-nucleotidase / UDP-sugar diphosphatase: BF38_4318.
* Nicotinate D-ribonucleoside <=> Nicotinate. Nicotinate D-ribonucleoside + Orthophosphate <=> Nicotinate + alpha-D-Ribose 1-phosphate + H+ (R02295, EC 2.4.2.1). Catalysed by purine-nucleoside phosphorylase: BF38_5260; purine-nucleoside phosphorylase: deoD (BF38_2681).
* Nicotinamide D-ribonucleotide <=> NAD+. ATP + Nicotinamide D-ribonucleotide <=> Diphosphate + NAD+ (R00137, EC 2.7.7.18). Catalysed by nicotinate-nucleotide adenylyltransferase: nadD.
* NAD+ => NADP+. ATP + NAD+ <=> ADP + NADP+ (R00104, EC 2.7.1.23). Catalysed by NAD+ kinase: BF38_2433, BF38_404.
* NAD+ => Nicotinamide. NAD+ + Histone N6-acetyl-L-lysine + H2O <=> Nicotinamide + Histone-L-lysine + O-Acetyl-ADP-ribose + H+ (R10633, EC 2.3.1.286). Catalysed by NAD-dependent protein deacetylase/lipoamidase: BF38_4251.
* NAD+ => Nicotinamide. NAD+ + Protein N6-acetyl-L-lysine + H2O <=> Nicotinamide + Protein lysine + O-Acetyl-ADP-ribose + H+ (R10634, EC 2.3.1.286). Catalysed by NAD-dependent protein deacetylase/lipoamidase: BF38_4251.
* Nicotinamide D-ribonucleotide => Nicotinamide-beta-riboside. Nicotinamide D-ribonucleotide + H2O <=> Nicotinamide-beta-riboside + Orthophosphate (R02323, EC 3.1.3.5). Catalysed by 5'-nucleotidase: BF38_5274; 5'-nucleotidase / UDP-sugar diphosphatase: BF38_4318.
* Nicotinamide-beta-riboside <=> Nicotinamide. Nicotinamide-beta-riboside + Orthophosphate <=> Nicotinamide + alpha-D-Ribose 1-phosphate (R02294, EC 2.4.2.1). Catalysed by purine-nucleoside phosphorylase: BF38_5260; purine-nucleoside phosphorylase: deoD.

## Modules complete in this genome
* NAD biosynthesis, aspartate => quinolinate => NAD (M00115)
